formate assimilation into 5,10-methylenetetrahydrofolate in Isoalcanivorax pacificus
Subsystem of Alcanivorax-pacificus (paromita98/RECONSTRUCTION-OF-GENOME-SCALE-METABOLIC-MODEL), a genome-scale metabolic model of Isoalcanivorax pacificus. It holds 3 reactions and 1 gene.

- ATP + Formate + Tetrahydrofolate -> Phosphate + ADP + 10-Formyltetrahydrofolate in the cytosol. Formate:tetrahydrofolate ligase (ADP-forming) (EC 6.3.4.3), no gene assigned.
- H2O + 5-10-Methenyltetrahydrofolate <-> H+ + 10-Formyltetrahydrofolate in the cytosol. 5,10-Methenyltetrahydrofolate 5-hydrolase(decyclizing) (EC 3.5.4.9), encoded by NZ_CP004387_1_2198625_2199458.
- NADP + 5-10-Methylenetetrahydrofolate <-> NADPH + 5-10-Methenyltetrahydrofolate in the cytosol. 5,10-methylenetetrahydrofolate:NADP+ oxidoreductase (EC 1.5.1.5), encoded by NZ_CP004387_1_2198625_2199458.